Glutathione metabolism in Streptococcus agalactiae BSU174
Subsystem of AGORA2 Streptococcus agalactiae BSU174, a genome-scale metabolic model of Streptococcus agalactiae BSU174, version 2.01. It holds 5 reactions and 6 genes.

reaction | equation | compartment | EC | gene rule | PMID
Alanyl Aminopeptidase (Cys-Gly) | L-cysteinylglycine + H2O => L-cysteine + Glycine | cytosol | 3.4.11.1, 3.4.11.2, 3.4.11.23, 3.4.13.-, 3.4.13.18 | (QOR44_RS04050 or SAG0107_RS111145) or SAG0107_RS116255 | -
Gamma-Glutamylcysteine Synthetase | ATP + L-cysteine + L-glutamate => ADP + gamma-L-Glutamyl-L-cysteine + H+ + phosphate | cytosol | 6.3.2.2 | SAG0107_RS113765 | -
Glutathione Synthetase | ATP + gamma-L-Glutamyl-L-cysteine + Glycine => ADP + Reduced glutathione + H+ + phosphate | cytosol | 6.3.2.3 | SAG0107_RS113765 | -
glutathione disulfide reductase | 2 Reduced glutathione + NADP+ <=> Oxidized glutathione + H+ + NADPH | cytosol | 1.8.1.7 | SAG0107_RS120030 | -
trypanothione:hydroperoxide oxidoreductase | N1,N8-Bis(glutathionyl)spermidine + Hydroperoxide <=> H2O + ROH + Trypanothione disulfide | cytosol | - | ahpC | -